One subsystem of 91892.16 (emmamglass/PATHGENN), a genome-scale metabolic model of Legionella pneumophila subsp. fraseri: 15 reactions and 19 genes.
The model file names no subsystems; reactions are grouped by the subsystem or pathway that their identifiers have in BiGG, VMH, KEGG or MetaCyc, so a group may be only a fragment of its pathway.
The model names genes by KEGG entries, such as lpn:lpg1379. These are probably homologs, not this organism's own genes.

- 4-Imidazolone-5-propanoate ⇌ Urocanate + H2O in the cytosol. 4,5-Dihydro-4-oxo-5-imidazolepropanoate hydro-lyase (EC 4.2.1.49), encoded by lpn:lpg1379.
- H2O + 4-Imidazolone-5-propanoate → N-Formimino-L-glutamate in the cytosol. 4-imidazolone-5-propanoate amidohydrolase (EC 3.5.2.7), encoded by lpp:lpp0766.
- ATP + PRPP → Phosphoribosyl-ATP + PPi + H+ in the cytosol. Phosphoribosyladenosine Triphosphate:Pyrophosphate Phosphoribosyltransferase (EC 2.4.2.17), encoded by lpu:LPE509_01966.
- H2O + Phosphoribosyl-ATP → Phosphoribosyl-AMP + PPi + 2 H+ in the cytosol. Phosphoribosyl-Atp Pyrophosphatase (EC 3.6.1.31), encoded by lpf:lpl1201 or vff:VITFI_CDS0187.
- H2O + Phosphoribosyl-AMP ⇌ phosphoribosylformiminoaicar-phosphate in the cytosol. 1-(5-phospho-D-ribosyl)-AMP 1,6-hydrolase (EC 3.5.4.19), encoded by lpf:lpl1201 or vff:VITFI_CDS0187.
- phosphoribosylformiminoaicar-phosphate ⇌ phosphoribulosylformimino-AICAR-phosphate in the cytosol. 1-(5-Phosphoribosyl)-5-[(5-Phosphoribosylamino)Methylideneamino]Imidazole-4-Carboxamide Ketol-Isomerase (EC 5.3.1.16), encoded by lpn:lpg1195.
- phosphoribulosylformimino-AICAR-phosphate + L-Glutamine → D-erythro-imidazol-glycerol-phosphate + AICAR + L-Glutamate + H+ in the cytosol. GLUTAMIDOTRANS-RXN (EC 2.4.2.-, 4.1.3.-, 4.3.2.10), encoded by lpu:LPE509_02462 or lpn:lpg0750 or lpn:lpg1194 or lpc:LPC_0663.
- imidazole acetol-phosphate + L-Glutamate ⇌ L-histidinol-phosphate + 2-Oxoglutarate in the cytosol. 5-Amino-2-oxopentanoate:2-oxoglutarate aminotransferase (EC 2.6.1.9), encoded by lpf:lpl1206 or lph:LPV_2300.
- H2O + L-histidinol-phosphate → Phosphate + L-Histidinol in the cytosol. HISTIDPHOS-RXN (EC 3.1.3.15), encoded by lpp:lpp1199.
- L-Histidinol + NAD ⇌ NADH + H+ + L-Histidinal in the cytosol. Histidinol dehydrogenase (EC 1.1.1.23), encoded by lpn:lpg1199 or bcv:Bcav_2396.
- L-Histidinal + H2O + NAD ⇌ L-Histidine + NADH + 2 H+ in the cytosol. Histidinal dehydrogenase (EC 1.1.1.23), encoded by lpn:lpg1199 or bcv:Bcav_2396.
- L-Histidine → Urocanate + NH3 in the cytosol. L-Histidine Ammonia-Lyase (Urocanate-Forming) (EC 4.3.1.3), encoded by lpf:lpl1331.
- Formamide + L-Glutamate → N-Formimino-L-glutamate + H2O in the cytosol. N-Formimino-L-glutamate formiminohydrolase (EC 3.5.3.8), encoded by lpc:LPC_2585.
- D-erythro-imidazol-glycerol-phosphate → H2O + imidazole acetol-phosphate in the cytosol. D-erythro-1-(Imidazol-4-yl)glycerol 3-phosphate hydro-lyase (EC 4.2.1.19), encoded by lpp:lpp1199.
- Imidazole acetaldehyde + H2O + NAD ⇌ 4-Imidazoleacetate + NADH + 2 H+ in the cytosol. Imidazole acetaldehyde:NAD+ oxidoreductase (EC 1.2.1.3), encoded by bxe:Bxe_A0172 or lpf:lpl1304.

Genes: lpf:lpl1206, lph:LPV_2300, lpn:lpg1379, lpu:LPE509_02462, lpn:lpg0750, lpn:lpg1194, lpc:LPC_0663, lpn:lpg1199, bcv:Bcav_2396, lpp:lpp0766, lpf:lpl1331, lpp:lpp1199, lpu:LPE509_01966, lpf:lpl1201, vff:VITFI_CDS0187, lpn:lpg1195, bxe:Bxe_A0172, lpf:lpl1304, lpc:LPC_2585

Subsystem: Histidine metabolism